AGORA2 Acinetobacter baumannii ABNIH3: Glutamate metabolism
Organism: Acinetobacter baumannii ABNIH3
10 reactions and 13 genes.

1. glutamate racemase (GLUR), EC 5.1.1.3
   D-Glutamate <-> L-glutamate  (cytosol)
   Genes: 992404.3.3157.peg or 992404.3.3732.peg

2. L-Alanine Transaminase (ALATA_L), EC 2.6.1.2
   2-Oxoglutarate + L-alanine <-> L-glutamate + Pyruvate  (cytosol)
   Genes: 992404.3.1179.peg or 992404.3.2103.peg

3. Glutamine Synthetase (GLNS), EC 6.3.1.2
   ATP + L-glutamate + Ammonium -> ADP + L-glutamine + H+ + phosphate  (cytosol)
   Genes: 992404.3.2831_18.peg

4. glutaminase (GLUN), EC 1.4.1.13, 1.4.7.1, 3.5.1.2, 3.5.1.38, 4.3.3.6, 6.3.4.2, 6.3.5.2, 6.3.5.4, 6.3.5.5
   L-glutamine + H2O -> L-glutamate + Ammonium  (cytosol)
   Genes: 992404.3.703.peg

5. glutamate dehydrogenase (NADP) (GLUDy), EC 1.4.1.4
   L-glutamate + H2O + NADP+ <-> 2-Oxoglutarate + H+ + NADPH + Ammonium  (cytosol)
   Genes: 992404.3.770_8.peg

6. 4-aminobutyrate transaminase (ABTA), EC 2.6.1.19
   4-Aminobutanoate + 2-Oxoglutarate -> L-glutamate + Succinic semialdehyde  (cytosol)
   Genes: ABNIH3_RS39985

7. L-Glutamate:NADP+ oxidoreductase (transaminating) (GLUOX), EC 1.4.1.13
   2 L-glutamate + NADP+ <-> 2-Oxoglutarate + L-glutamine + H+ + NADPH  (cytosol)
   Genes: ABNIH3_RS39505 and ABNIH3_RS39500

8. glutamate synthase (NADH2) (GLUSx), EC 1.4.1.13
   2-Oxoglutarate + L-glutamine + H+ + NADH -> 2 L-glutamate + NAD+  (cytosol)
   Genes: 992404.3.3523_2.peg or 992404.3.3524_1.peg

9. 1-pyrroline-5-carboxylate dehydrogenase (P5CD), EC 1.5.1.12
   1-Pyrroline-5-carboxylate + 2 H2O + NAD+ -> L-glutamate + H+ + NADH  (cytosol)
   Genes: ABNIH3_RS31880

10. 1-pyrroline-5-carboxylate dehydrogenase (PUTA3), EC 1.5.1.12
   L-Glutamate 5-semialdehyde + H2O + NAD+ -> L-glutamate + 2 H+ + NADH  (cytosol)
   Genes: ABNIH3_RS31880

Genes: ABNIH3_RS39985, 992404.3.1179.peg, 992404.3.2103.peg, 992404.3.2831_18.peg, 992404.3.770_8.peg, 992404.3.703.peg, ABNIH3_RS39505, ABNIH3_RS39500, 992404.3.3157.peg, 992404.3.3732.peg, 992404.3.3523_2.peg, 992404.3.3524_1.peg, ABNIH3_RS31880